glycolysis IV (plant cytosol) in an organism or community that the file does not name
Subsystem of filtered-Reactions.tbl (DriesClose/Validation-PaRMMoSaHN), a genome-scale metabolic model of an organism or community that the file does not name. It holds 36 reactions and 15 genes.

reaction | equation | compartment | EC | gene rule | PMID
rxn00459_c0: 2-phospho-D-glycerate hydro-lyase (phosphoenolpyruvate-forming) | 2-Phospho-D-glycerate ⇌ H2O + Phosphoenolpyruvate | cytosol | 4.2.1.11 | EGBHEG_25955 | -
rxn00148_c0: ATP:pyruvate 2-O-phosphotransferase | H+ + ADP + Phosphoenolpyruvate → Pyruvate + ATP | cytosol | 2.7.1.40 | EGBHEG_06850 or EGBHEG_25260 | -
rxn00304_c0: GTP:pyruvate 2-O-phosphotransferase | H+ + Phosphoenolpyruvate + GDP → Pyruvate + GTP | cytosol | 2.7.1.40 | EGBHEG_06850 or EGBHEG_25260 | -
rxn00411_c0: CTP:pyruvate 2-O-phosphotransferase | H+ + Phosphoenolpyruvate + CDP → Pyruvate + CTP | cytosol | 2.7.1.40 | EGBHEG_06850 or EGBHEG_25260 | -
rxn00554_c0: CTP:D-fructose-6-phosphate 1-phosphotransferase | CTP + D-fructose-6-phosphate → H+ + CDP + D-fructose-1,6-bisphosphate | cytosol | 2.7.1.11 | EGBHEG_06845 or EGBHEG_18480 | -
rxn00786_c0: D-fructose-1,6-bisphosphate D-glyceraldehyde-3-phosphate-lyase (glycerone-phosphate-forming) | D-fructose-1,6-bisphosphate ⇌ Glycerone-phosphate + Glyceraldehyde3-phosphate | cytosol | 4.1.2.13, 4.1.2.7 | EGBHEG_00765 | -
rxn00747_c0: D-glyceraldehyde-3-phosphate aldose-ketose-isomerase | Glyceraldehyde3-phosphate ⇌ Glycerone-phosphate | cytosol | 5.3.1.1 | EGBHEG_07860 or EGBHEG_25940 | -
rxn01334_c0: Sedoheptulose 1,7-bisphosphate D-glyceraldehyde-3-phosphate-lyase | Sedoheptulose 1,7-bisphosphate ⇌ Glycerone-phosphate + D-Erythrose4-phosphate | cytosol | 4.1.2.13, 4.1.2.7 | EGBHEG_00765 | -
rxn01870_c0: D-Fructose 1-phosphate D-glyceraldehyde-3-phosphate-lyase | D-fructose-1-phosphate ⇌ Glycerone-phosphate + D-Glyceraldehyde | cytosol | 4.1.2.13, 4.1.2.7 | EGBHEG_00765 | -
rxn15116_c0: beta-D-fructose-1,6-bisphosphate D-glyceraldehyde-3-phosphate-lyase (glycerone-phosphate-forming) | 1,6-di-O-phosphonato-beta-D-fructofuranose ⇌ Glycerone-phosphate + Glyceraldehyde3-phosphate | cytosol | 4.1.2.13, 4.1.2.7 | EGBHEG_00765 | -
rxn00781_c0: D-Glyceraldehyde-3-phosphate:NAD+ oxidoreductase(phosphorylating) | Phosphate + NAD + Glyceraldehyde3-phosphate ⇌ H+ + NADH + 1,3-Bisphospho-D-glycerate | cytosol | 1.2.1.12 | EGBHEG_25930 | -
rxn01100_c0: ATP:3-phospho-D-glycerate 1-phosphotransferase | ATP + 3-Phosphoglycerate ⇌ ADP + 1,3-Bisphospho-D-glycerate | cytosol | 2.7.2.3 | EGBHEG_25935 | -
rxn01346_c0: CTP:Sedoheptulose 7-phosphate 1-phosphotransferase | CTP + Sedoheptulose7-phosphate → H+ + CDP + Sedoheptulose 1,7-bisphosphate | cytosol | 2.7.1.11 | EGBHEG_06845 or EGBHEG_18480 | -
rxn02315_c0: CTP:D-Tagatose 6-phosphate 1-phosphotransferase | CTP + D-Tagatose 6-phosphate → H+ + CDP + D-Tagatose 1,6-biphosphate | cytosol | 2.7.1.11 | EGBHEG_06845 or EGBHEG_18480 | -
rxn15063_c0: CTP:D-fructose-6-phosphate 1-phosphotransferase | CTP + 6-O-phosphonato-beta-D-fructofuranose → H+ + CDP + 1,6-di-O-phosphonato-beta-D-fructofuranose | cytosol | 2.7.1.11 | EGBHEG_06845 or EGBHEG_18480 | -
rxn00460_c0: UTP:pyruvate 2-O-phosphotransferase | H+ + UDP + Phosphoenolpyruvate → Pyruvate + UTP | cytosol | 2.7.1.40 | EGBHEG_06850 or EGBHEG_25260 | -
rxn00556_c0: UTP:D-fructose-6-phosphate 1-phosphotransferase | UTP + D-fructose-6-phosphate → H+ + UDP + D-fructose-1,6-bisphosphate | cytosol | 2.7.1.11 | EGBHEG_06845 or EGBHEG_18480 | -
rxn01347_c0: UTP:Sedoheptulose 7-phosphate 1-phosphotransferase | UTP + Sedoheptulose7-phosphate → H+ + UDP + Sedoheptulose 1,7-bisphosphate | cytosol | 2.7.1.11 | EGBHEG_06845 or EGBHEG_18480 | -
rxn02316_c0: UTP:D-Tagatose 6-phosphate 1-phosphotransferase | UTP + D-Tagatose 6-phosphate → H+ + UDP + D-Tagatose 1,6-biphosphate | cytosol | 2.7.1.11 | EGBHEG_06845 or EGBHEG_18480 | -
rxn15065_c0: UTP:D-fructose-6-phosphate 1-phosphotransferase | UTP + 6-O-phosphonato-beta-D-fructofuranose → H+ + UDP + 1,6-di-O-phosphonato-beta-D-fructofuranose | cytosol | 2.7.1.11 | EGBHEG_06845 or EGBHEG_18480 | -
rxn00517_c0: ITP:pyruvate 2-O-phosphotransferase | H+ + Phosphoenolpyruvate + IDP → Pyruvate + ITP | cytosol | 2.7.1.40 | EGBHEG_06850 or EGBHEG_25260 | -
rxn00557_c0: ITP:D-fructose-6-phosphate 1-phosphotransferase | ITP + D-fructose-6-phosphate → H+ + IDP + D-fructose-1,6-bisphosphate | cytosol | 2.7.1.11 | EGBHEG_06845 or EGBHEG_18480 | -
rxn01348_c0: ITP:Sedoheptulose 7-phosphate 1-phosphotransferase | ITP + Sedoheptulose7-phosphate → H+ + IDP + Sedoheptulose 1,7-bisphosphate | cytosol | 2.7.1.11 | EGBHEG_06845 or EGBHEG_18480 | -
rxn02317_c0: ITP:D-Tagatose 6-phosphate 1-phosphotransferase | ITP + D-Tagatose 6-phosphate → H+ + IDP + D-Tagatose 1,6-biphosphate | cytosol | 2.7.1.11 | EGBHEG_06845 or EGBHEG_18480 | -
rxn15066_c0: ITP:D-fructose-6-phosphate 1-phosphotransferase | ITP + 6-O-phosphonato-beta-D-fructofuranose → H+ + IDP + 1,6-di-O-phosphonato-beta-D-fructofuranose | cytosol | 2.7.1.11 | EGBHEG_06845 or EGBHEG_18480 | -
rxn00840_c0: dATP:pyruvate 2-O-phosphotransferase | H+ + Phosphoenolpyruvate + dADP → Pyruvate + dATP | cytosol | 2.7.1.40 | EGBHEG_06850 or EGBHEG_25260 | -
rxn01354_c0: dGTP:pyruvate 2-O-phosphotransferase | H+ + Phosphoenolpyruvate + dGDP → Pyruvate + dGTP | cytosol | 2.7.1.40 | EGBHEG_06850 or EGBHEG_25260 | -
rxn01667_c0: NTP:pyruvate O2-phosphotransferase | H+ + Phosphoenolpyruvate + NDP → Pyruvate + NTP | cytosol | 2.7.1.40 | EGBHEG_06850 or EGBHEG_25260 | -
rxn00545_c0: ATP:D-fructose-6-phosphate 1-phosphotransferase | ATP + D-fructose-6-phosphate → H+ + ADP + D-fructose-1,6-bisphosphate | cytosol | 2.7.1.11 | EGBHEG_06845 or EGBHEG_18480 | -
rxn00551_c0: diphosphate:D-fructose-6-phosphate 1-phosphotransferase | PPi + D-fructose-6-phosphate → Phosphate + H+ + D-fructose-1,6-bisphosphate | cytosol | 2.7.1.90 | EGBHEG_07870 or EGBHEG_08335 or EGBHEG_25865 | -
rxn01106_c0: 2-Phospho-D-glycerate 2,3-phosphomutase | 2-Phospho-D-glycerate ⇌ 3-Phosphoglycerate | cytosol | 5.4.2.12 | EGBHEG_25945 | -
rxn01343_c0: ATP:Sedoheptulose 7-phosphate 1-phosphotransferase | ATP + Sedoheptulose7-phosphate → H+ + ADP + Sedoheptulose 1,7-bisphosphate | cytosol | 2.7.1.11 | EGBHEG_06845 or EGBHEG_18480 | -
rxn02314_c0: ATP:D-tagatose-6-phosphate 1-phosphotransferase | ATP + D-Tagatose 6-phosphate → H+ + ADP + D-Tagatose 1,6-biphosphate | cytosol | 2.7.1.11 | EGBHEG_00460 or EGBHEG_06845 or EGBHEG_18480 | -
rxn02936_c0: 3-Phospho-D-erythronate hydro-lyase | 3-Phospho-D-erythronate ⇌ H2O + Phosphoenol-4-deoxy-3-tetrulosonate | cytosol | 4.2.1.11 | EGBHEG_25955 | -
rxn15298_c0: diphosphate:beta-D-fructose-6-phosphate 1-phosphotransferase | PPi + 6-O-phosphonato-beta-D-fructofuranose → Phosphate + H+ + 1,6-di-O-phosphonato-beta-D-fructofuranose | cytosol | 2.7.1.90 | EGBHEG_07870 or EGBHEG_08335 or EGBHEG_25865 | -
rxn15493_c0: ATP:D-fructose-6-phosphate 1-phosphotransferase | ATP + 6-O-phosphonato-beta-D-fructofuranose → H+ + ADP + 1,6-di-O-phosphonato-beta-D-fructofuranose | cytosol | 2.7.1.11 | EGBHEG_06845 or EGBHEG_18480 | -